bin29.mdl (vicru93/Community-scale-metabolic-modelling-in-AD): Terpenoid backbone biosynthesis
Organism: an organism or community that the file does not name
9 reactions and 10 genes.
The model file names no subsystems; reactions are grouped by the subsystem or pathway that their identifiers have in BiGG, VMH, KEGG or MetaCyc, so a group may be only a fragment of its pathway.

1. 1-Deoxy-D-xylulose-5-phosphate isomeroreductase (rxn03958_c0), EC 1.1.1.267
   NADP + 2-C-methyl-D-erythritol4-phosphate ⇌ NADPH + H+ + 1-deoxy-D-xylulose5-phosphate  (cytosol)
   Genes: bin29_SPAdes_re-assembly_contigs.fa_assembly.RAST.CDS.141 and bin29_SPAdes_re-assembly_contigs.fa_assembly.RAST.CDS.141_mRNA

2. CTP: 2-C-Methyl-D-erythritol 4-phosphate cytidylyltransferase (rxn03907_c0), EC 2.7.7.60
   CTP + 2-C-methyl-D-erythritol4-phosphate → PPi + 4--cytidine5-diphospho-2-C-methyl-D-erythritol  (cytosol)
   Genes: bin29_SPAdes_re-assembly_contigs.fa_assembly.RAST.CDS.1678_mRNA and bin29_SPAdes_re-assembly_contigs.fa_assembly.RAST.CDS.1678

3. ATP:4-(Cytidine 5'-diphospho)-2-C-methyl-D-erythritol 2-phosphotransferase (rxn03908_c0), EC 2.7.1.148
   ATP + 4--cytidine5-diphospho-2-C-methyl-D-erythritol → ADP + H+ + 2-phospho-4--cytidine5-diphospho-2-C-methyl-D-erythritol  (cytosol)
   Genes: bin29_SPAdes_re-assembly_contigs.fa_assembly.RAST.CDS.1377_mRNA and bin29_SPAdes_re-assembly_contigs.fa_assembly.RAST.CDS.1377

4. 2-Phospho-4-(cytidine 5'-diphospho)-2-C-methyl-D-erythritol CMP-lyase (cyclizing) (rxn03910_c0), EC 4.6.1.12
   2-phospho-4--cytidine5-diphospho-2-C-methyl-D-erythritol ⇌ CMP + 2-C-methyl-D-erythritol2-4-cyclodiphosphate  (cytosol)
   Genes: bin29_SPAdes_re-assembly_contigs.fa_assembly.RAST.CDS.1677_mRNA and bin29_SPAdes_re-assembly_contigs.fa_assembly.RAST.CDS.1677

5. 1-hydroxy-2-methyl-2-(E)-butenyl 4-diphosphate reductase (dmpp) (rxn08352_c0), EC 1.17.1.2
   NADH + H+ + 1-Hydroxy-2-methyl-2-butenyl 4-diphosphate → DMAPP + H2O + NAD  (cytosol)

6. Dimethylallyl-diphosphate:isopentenyl-diphosphate (rxn01213_c0), EC 2.5.1.1
   Isopentenyldiphosphate + DMAPP → PPi + H+ + Geranyldiphosphate  (cytosol)

7. Geranyl-diphosphate:isopentenyl-diphosphate geranyltrans-transferase (rxn01466_c0), EC 2.5.1.10
   Isopentenyldiphosphate + Geranyldiphosphate → PPi + H+ + Farnesyldiphosphate  (cytosol)
   Genes: bin29_SPAdes_re-assembly_contigs.fa_assembly.RAST.CDS.355 and bin29_SPAdes_re-assembly_contigs.fa_assembly.RAST.CDS.355_mRNA

8. (2E,6E)-farnesyl-diphosphate:isopentenyl-diphosphate farnesyltranstransferase (adding 3 isopentenyl units) (rxn13477_c0), EC 2.5.1.83
   3 Isopentenyldiphosphate + Farnesyldiphosphate → 3 PPi + 3 H+ + all-trans-Hexaprenyl diphosphate  (cytosol)

9. isopentenyl-diphosphate:NAD(P)+ oxidoreductase (rxn04113_c0), EC 1.17.1.2
   NADPH + H+ + 1-Hydroxy-2-methyl-2-butenyl 4-diphosphate → H2O + NADP + Isopentenyldiphosphate  (cytosol)

Genes: bin29_SPAdes_re-assembly_contigs.fa_assembly.RAST.CDS.141, bin29_SPAdes_re-assembly_contigs.fa_assembly.RAST.CDS.141_mRNA, bin29_SPAdes_re-assembly_contigs.fa_assembly.RAST.CDS.1677_mRNA, bin29_SPAdes_re-assembly_contigs.fa_assembly.RAST.CDS.1677, bin29_SPAdes_re-assembly_contigs.fa_assembly.RAST.CDS.1377_mRNA, bin29_SPAdes_re-assembly_contigs.fa_assembly.RAST.CDS.1377, bin29_SPAdes_re-assembly_contigs.fa_assembly.RAST.CDS.1678_mRNA, bin29_SPAdes_re-assembly_contigs.fa_assembly.RAST.CDS.1678, bin29_SPAdes_re-assembly_contigs.fa_assembly.RAST.CDS.355, bin29_SPAdes_re-assembly_contigs.fa_assembly.RAST.CDS.355_mRNA